Path2Models BMID000000140436: genome-scale metabolic model of Brachyspira murdochii (strain ATCC 51284 / DSM 12563 / 56-150)
Generated automatically from KEGG and MetaCyc with the SuBliMinaL Toolbox for the Path2Models project (PMID 24180668). The file also holds 1519 placeholder transport steps without genes, one for each metabolite, which are not listed.

The model has 1439 reactions, 2977 metabolites and 980 genes. Metabolites by compartment: intracellular 1472, extracellular 1472, biomass 33.
The model assigns no subsystems; reactions are grouped by the KEGG pathway of their KEGG reaction, so a group may be only a fragment of its pathway. Arrows are two-way because the pipeline did not curate directions.

Subsystems (reactions, genes):
- Reactions with no subsystem: 547, 287
- Purine metabolism: 80, 85
- Pyrimidine metabolism: 62, 60
- Arginine and proline metabolism: 45, 57
- Glycolysis / Gluconeogenesis: 43, 50
- Amino sugar and nucleotide sugar metabolism: 41, 56
- Pyruvate metabolism: 40, 43
- Cysteine and methionine metabolism: 31, 41
- Phenylalanine, tyrosine and tryptophan biosynthesis: 29, 42
- Fatty acid biosynthesis: 28, 11
- Aminoacyl-tRNA biosynthesis: 27, 50
- Methane metabolism: 26, 36
- Galactose metabolism: 26, 17
- Fructose and mannose metabolism: 25, 30
- Glycine, serine and threonine metabolism: 25, 39
- One carbon pool by folate: 24, 17
- Carbon fixation pathways in prokaryotes: 23, 38
- Glyoxylate and dicarboxylate metabolism: 23, 24
- Pantothenate and CoA biosynthesis: 23, 25
- Starch and sucrose metabolism: 22, 24
- Citrate cycle (TCA cycle): 22, 24
- Pentose phosphate pathway: 21, 31
- Alanine, aspartate and glutamate metabolism: 21, 31
- Valine, leucine and isoleucine biosynthesis: 21, 16
- Carbon fixation in photosynthetic organisms: 20, 27
- Lysine biosynthesis: 18, 25
- Terpenoid backbone biosynthesis: 17, 21
- Lipopolysaccharide biosynthesis: 17, 19
- Nicotinate and nicotinamide metabolism: 16, 17
- Butanoate metabolism: 15, 19
- Peptidoglycan biosynthesis: 14, 21
- Histidine metabolism: 14, 22
- Porphyrin and chlorophyll metabolism: 14, 15
- Phenylalanine metabolism: 13, 10
- Folate biosynthesis: 13, 8
- Benzoate degradation: 12, 11
- Glycerolipid metabolism: 12, 19
- Glutathione metabolism: 12, 9
- Glycerophospholipid metabolism: 12, 15
- Riboflavin metabolism: 12, 12
- Pentose and glucuronate interconversions: 11, 12
- Fatty acid degradation: 11, 13
- Biotin metabolism: 11, 13
- Thiamine metabolism: 10, 12
- Valine, leucine and isoleucine degradation: 9, 12
- Propanoate metabolism: 9, 10
- Vitamin B6 metabolism: 9, 3
- beta-Alanine metabolism: 8, 8
- Nitrogen metabolism: 8, 10
- Cyanoamino acid metabolism: 8, 4
- Selenocompound metabolism: 8, 11
- Streptomycin biosynthesis: 8, 13
- Tryptophan metabolism: 7, 7
- Chloroalkane and chloroalkene degradation: 7, 5
- Lysine degradation: 6, 8
- D-Glutamine and D-glutamate metabolism: 6, 14
- Tyrosine metabolism: 6, 7
- Inositol phosphate metabolism: 5, 4
- Biosynthesis of unsaturated fatty acids: 5, 7
- Taurine and hypotaurine metabolism: 5, 11
- C5-Branched dibasic acid metabolism: 5, 9
- Retinol metabolism: 5, 4
- Ascorbate and aldarate metabolism: 4, 5
- Fatty acid elongation: 4, 6
- Polyketide sugar unit biosynthesis: 4, 9
- Arachidonic acid metabolism: 4, 4
- Sphingolipid metabolism: 4, 3
- Carotenoid biosynthesis: 4, 2
- Ubiquinone and other terpenoid-quinone biosynthesis: 3, 5
- Dioxin degradation: 3, 2
- Xylene degradation: 3, 2
- Butirosin and neomycin biosynthesis: 3, 3
- Glucosinolate biosynthesis: 3, 0
- alpha-Linolenic acid metabolism: 3, 1
- Sulfur metabolism: 2, 4
- Novobiocin biosynthesis: 2, 6
- Isoquinoline alkaloid biosynthesis: 2, 4
- Tropane, piperidine and pyridine alkaloid biosynthesis: 2, 4
- Phosphonate and phosphinate metabolism: 2, 2
- D-Alanine metabolism: 2, 5
- Naphthalene degradation: 2, 1
- Atrazine degradation: 2, 2
- Steroid biosynthesis: 2, 2
- Sesquiterpenoid and triterpenoid biosynthesis: 2, 2
- Styrene degradation: 2, 2
- Aminobenzoate degradation: 2, 3
- Synthesis and degradation of ketone bodies: 1, 2
- Caprolactam degradation: 1, 2
- Benzoxazinoid biosynthesis: 1, 4
- Biosynthesis of vancomycin group antibiotics: 1, 4
- Nitrotoluene degradation: 1, 3
- Zeatin biosynthesis: 1, 1
- N-Glycan biosynthesis: 1, 4
- Glycosaminoglycan degradation: 1, 1
- Phenylpropanoid biosynthesis: 1, 1
- Biosynthesis of ansamycins: 1, 2
- Limonene and pinene degradation: 1, 1
- Bisphenol degradation: 1, 1
- Biosynthesis of type II polyketide products: 1, 1
- Geraniol degradation: 1, 0
- Toluene degradation: 1, 1
- Polycyclic aromatic hydrocarbon degradation: 1, 0
- Chlorocyclohexane and chlorobenzene degradation: 1, 2

Biomass reaction BIOMASS_REACTION: glycine + L-tyrosine zwitterion + L-aspartate(1-) + L-lysinium(1+) + L-threonine zwitterion + L-isoleucine zwitterion + L-leucine zwitterion + L-valine zwitterion + L-argininium(1+) + L-asparagine zwitterion + glutamate(1-) + L-glutamine zwitterion + L-proline + L-histidine zwitterion + L-alanine zwitterion + L-serine + L-cysteine zwitterion + L-methionine zwitterion + L-phenylalanine + L-tryptophan zwitterion + AMP + GMP(3-) + CMP + UMP(2-) + dAMP + dGMP(2-) + dCMP(2-) + dTMP + glycogen + ATP => ADP + phosphate + biomass